De Novo Triacylglycerol Biosynthesis TG(22:0/21:0/21:0) (SMP0026634, PW027509)

Organism: Homo sapiens
Category: Metabolic

Summary:
A triglyceride (TG, triacylglycerol, TAG, or triacylglyceride) is an ester derived from glycerol and three fatty acids. Triglycerides are the main constituents of body fat in humans and other animals, as well as vegetable fat. They are also present in the blood to enable the bidirectional transference of adipose fat and blood glucose from the liver, and are a major component of human skin oils. (Wikipedia) De novo biosynthesis of triglycerides is also known as the phosphatidic acid pathway, and it is mainly associated with the liver and adipose tissue. All membrane-localized enzymes are coloured dark green in the image. First, dihydroxyacetone phosphate (or glycerone phosphate) from glycolysis is used by the cytosolic enzyme glycerol-3-phosphate dehydrogenase [NAD(+)] to synthesize sn-glycerol 3-phosphate. Second, the mitochondrial outer membrane enzyme glycerol-3-phosphate acyltransferase esterifies an acyl-group to the sn-1 position of sn-glycerol 3-phosphate to form 1-acyl-sn-glycerol 3-phosphate (lysophosphatidic acid or LPA). The next three steps are localized to the endoplasmic reticulum membrane. The enzyme 1-acyl-sn-glycerol-3-phosphate acyltransferase converts LPA into phosphatidic acid (1,2-diacyl-sn-glycerol 3-phosphate) by esterifying an acyl-group to the sn-2 position of the glycerol backbone. Next, magnesium-dependent phosphatidate phosphatase catalyzes the conversion of phosphatidic acid into diacylglycerol. Last, the enzyme diacylglycerol O-acyltransferase synthesizes triacylglycerol from diacylglycerol and a fatty acyl-CoA.

Reactions:
1. NADH + Dihydroxyacetone phosphate + Hydrogen Ion => NAD + Glycerol 3-phosphate; catalysed by Glycerol-3-phosphate dehydrogenase [NAD(+)], cytoplasmic (GPD1)
2. Docosanoyl-CoA + Glycerol 3-phosphate => Coenzyme A + LPA(22:0/0:0); catalysed by Glycerol-3-phosphate acyltransferase 1, mitochondrial (GPAM)
3. Heneicosanoyl-CoA + LPA(22:0/0:0) => Coenzyme A + PA(22:0/21:0); catalysed by 1-acyl-sn-glycerol-3-phosphate acyltransferase alpha (AGPAT1)
4. PA(22:0/21:0) + Water => DG(22:0/21:0/0:0) + Phosphate; catalysed by Phosphatidate phosphatase LPIN1 (LPIN1)
5. DG(22:0/21:0/0:0) + Heneicosanoyl-CoA => Coenzyme A + TG(22:0/21:0/21:0); catalysed by Diacylglycerol O-acyltransferase 1 (DGAT1)

Linked pathways:
Glycolysis via Dihydroxyacetone phosphate

Proteins:
Glycerol-3-phosphate acyltransferase 1, mitochondrial (GPAM, Q9HCL2); Glycerol-3-phosphate dehydrogenase [NAD(+)], cytoplasmic (GPD1, P21695); 1-acyl-sn-glycerol-3-phosphate acyltransferase alpha (AGPAT1, Q99943); Diacylglycerol O-acyltransferase 1 (DGAT1, O75907); Phosphatidate phosphatase LPIN1 (LPIN1, Q14693)

Metabolites:
Coenzyme A; DG(22:0/21:0/0:0); Dihydroxyacetone phosphate; Docosanoyl-CoA; Glycerol 3-phosphate; Heneicosanoyl-CoA; Hydrogen Ion; LPA(22:0/0:0); NAD; NADH; PA(22:0/21:0); Phosphate; TG(22:0/21:0/21:0); Water

References:
PMID 18238778, PMID 21873652, PMID 16214399, PMID 8944226, PMID 24549054, PMID 7772607, PMID 14702039, PMID 17974005